One subsystem of 585530.3 (emmamglass/ProbioticsAndWomensHealth), a genome-scale metabolic model of Brevibacterium mcbrellneri ATCC 49030: 15 reactions and 22 genes.
The model file names no subsystems; reactions are grouped by the subsystem or pathway that their identifiers have in BiGG, VMH, KEGG or MetaCyc, so a group may be only a fragment of its pathway.
Gene identifiers with a prefix, such as fpr:FP2_02770, appear to be sequence matches in KEGG and can belong to other species.

reaction | equation | compartment | EC | gene rule | PMID
S-Adenosyl-L-Methionine:Cobalt-Precorrin-5B (C1)-Methyltransferase | S-Adenosyl-L-methionine + Cobalt-precorrin 5B <-> S-Adenosyl-homocysteine + Cobalt-precorrin 6 + H+ | cytosol | 2.1.1.195 | fpr:FP2_02770 or pth:PTH_0951 or fpra:CG447_11805 | -
Uroporphyrinogen Methyltransferase | 2 S-Adenosyl-L-methionine + UroporphyrinogenIII <-> Precorrin 2 + 2 S-Adenosyl-homocysteine + H+ | cytosol | 2.1.1.107 | bri:FDF13_00765 | -
CobT | Dimethylbenzimidazole + Nicotinate ribonucleotide <-> Niacin + alpha-Ribazole 5'-phosphate + H+ | cytosol | 2.4.2.21 | bpsa:BBU_1201 or bpl:BURPS1106A_1037 | -
(S)-4-Amino-5-oxopentanoate 4,5-aminomutase | L-Glutamate1-semialdehyde <-> 5-Aminolevulinate | cytosol | 5.4.3.8 | blin:BLSMQ_1058 or nah:F5544_08375 or ckp:ckrop_1905 | -
5-Aminolevulinate hydro-lyase(adding 5-aminolevulinate and | 2 5-Aminolevulinate -> Porphobilinogen + 2 H2O + H+ | cytosol | 4.2.1.24 | blut:EW640_14015 | -
RXN-10642 | UroporphyrinogenI + 4 H+ -> CoproporphyrinogenI + 4 CO2 | cytosol | 4.1.1.37 | bri:FDF13_12380 | -
Anaerobic Cobalt Chelatase | Co2+ + Sirohydrochlorin <-> Cobalt-precorrin 2 + 2 H+ | cytosol | 4.99.1.3 | kal:KALB_1452 or afo:Afer_0799 | -
Hydroxymethylbilane hydro-lyase(cyclizing) | Hydroxymethylbilane <-> H2O + UroporphyrinogenIII | cytosol | 4.2.1.75 | ial:IALB_0540 or bri:FDF13_00765 | -
Uroporphyrinogen Iii Decarboxylase | UroporphyrinogenIII + 4 H+ -> CoproporphyrinogenIII + 4 CO2 | cytosol | 4.1.1.37 | bri:FDF13_12380 | -
Coproporphyrinogen-Iii:S-Adenosyl-L-Methionine Oxidoreductase(Decarboxylating) | 2 S-Adenosyl-L-methionine + CoproporphyrinogenIII <-> 2 CO2 + 2 L-Methionine + ProtoporphyrinogenIX + 2 5'-Deoxyadenosine | cytosol | 1.3.98.3, 1.3.99.22 | sti:Sthe_2394 | -
Protoporphyrinogen Oxidase (Ppox) | 2 ProtoporphyrinogenIX + 3 O2 <-> 6 H2O + 2 Protoporphyrin | cytosol | 1.3.3.4 | lxx:Lxx01060 or bri:FDF13_12375 | -
FCLT | Protoporphyrin + Fe2+ <-> Heme + 2 H+ | cytosol | 4.99.1.1 | blut:EW640_02090 or amy:ADJ76_01665 | -
Heme O Biosynthesis | Farnesyldiphosphate + H2O + Heme <-> hemeO + PPi + H+ | cytosol | 2.5.1.- | blut:EW640_03125 | -
Magnesium-protoporphyrin IX chelatase | Mg + H2O + ATP + Protoporphyrin <-> Mg-protoporphyrin IX + ADP + Phosphate + 3 H+ | cytosol | 6.6.1.1 | mka:MK0192 | -
Ferroxidase, Iron Ii:Oxygen Oxidoreductase | O2 + 4 H+ + 4 Fe2+ <-> 4 fe3 + 2 H2O | cytosol | 1.16.3.1 | dtm:BJL86_3125 | -

Genes: fpr:FP2_02770, pth:PTH_0951, fpra:CG447_11805, bpsa:BBU_1201, bpl:BURPS1106A_1037, blut:EW640_02090, amy:ADJ76_01665, lxx:Lxx01060, bri:FDF13_12375, blin:BLSMQ_1058, nah:F5544_08375, ckp:ckrop_1905, blut:EW640_03125, bri:FDF13_12380, kal:KALB_1452, afo:Afer_0799, blut:EW640_14015, ial:IALB_0540, bri:FDF13_00765, mka:MK0192, dtm:BJL86_3125, sti:Sthe_2394

Subsystem: Porphyrin and chlorophyll metabolism